Path2Models BMID000000140524: Cyanoamino acid metabolism
Organism: Chitinophaga pinensis (strain ATCC 43595 / DSM 2588 / NCIB 11800 / UQM 2034)
10 reactions and 17 genes.
The model assigns no subsystems; reactions are grouped by the KEGG pathway of their KEGG reaction, so a group may be only a fragment of its pathway. Arrows are two-way because the pipeline did not curate directions.

1. 5,10-Methylenetetrahydrofolate:glycine hydroxymethyltransferase (MNXR2619_i), EC 2.1.2.1
   (6R)-5,10-methylenetetrahydrofolate + H2O + glycine ⇌ L-serine + (6S)-5,6,7,8-tetrahydrofolate  (intracellular)
   Genes: Cpin_7293 or Cpin_0599 or MetaCyc_GHYR_7391_MONOMER
   KEGG R00945

2. (5-Glutamyl)-peptide:amino-acid 5-glutamyltransferase (MNXR41383_i), EC 2.3.2.2
   H2O + gamma-Glutamyl-beta-cyanoalanine ⇌ H(+) + 3-cyano-L-alaninate + L-glutamate  (intracellular)
   Genes: Cpin_1305 or Cpin_5927
   KEGG R03970

3. gamma-Glutamyl-beta-aminopropiononitrile amidohydrolase (MNXR59575_i), EC 2.3.2.2
   H2O + gamma-glutamyl-beta-aminopropiononitrile ⇌ β-aminopropionitrile + L-glutamate  (intracellular)
   Genes: Cpin_1305 or Cpin_5927
   KEGG R03971

4. RXN-5341.c (MNXR22682_i), EC 3.2.1.21
   H2O + linamarin ⇌ beta-D-glucose + 2-hydroxy-2-methylpropanenitrile  (intracellular)
   Genes: Cpin_0323 or Cpin_1816 or Cpin_1838 or Cpin_2862 or MetaCyc_GHYR_1892_MONOMER
   KEGG R10040

5. RXN-9674.c (MNXR23958_i), EC 3.2.1.21
   beta-D-glucose + (2R)-2-hydroxy-2-methylbutanenitrile ⇌ lotaustralin + H2O  (intracellular)
   Genes: Cpin_0323 or Cpin_1816 or Cpin_1838 or Cpin_2862 or MetaCyc_GHYR_1892_MONOMER
   KEGG R10039

6. RXN-9588.c (MNXR12066_i), EC 3.2.1.-, 3.2.1.21
   H2O + dhurrin ⇌ beta-D-glucose + (S)-4-hydroxymandelonitrile  (intracellular)
   Genes: Cpin_0323 or Cpin_1816 or Cpin_1838 or Cpin_2862
   KEGG R10035

7. amygdalin beta-glucosidase (MNXR8496_i), EC 3.2.1.117, 3.2.1.21
   H2O + (R)-amygdalin ⇌ (R)-prunasin + D-glucopyranose  (intracellular)
   Genes: Cpin_0323 or Cpin_1816 or Cpin_1838 or Cpin_2862
   KEGG R02985

8. (R)-Prunasin beta-D-glucohydrolase (MNXR8497_i), EC 3.2.1.118, 3.2.1.21
   H2O + (R)-prunasin ⇌ mandelonitrile + D-glucopyranose  (intracellular)
   Genes: Cpin_0323 or Cpin_1816 or Cpin_1838 or Cpin_2862
   KEGG R02558

9. L-Asparagine amidohydrolase (MNXR842_i), EC 3.5.1.1, 3.5.1.38, 3.5.5.4
   NH4(+) + L-aspartate(1-) ⇌ L-asparagine zwitterion + H2O  (intracellular)
   Genes: Cpin_0247 or Cpin_3403 or Cpin_3710 or Cpin_4904
   KEGG R00485

10. L-aspartate:ammonia ligase (AMP-forming) (MNXR844_i), EC 6.3.1.1, 6.3.5.4
   H(+) + diphosphate(3-) + AMP + L-asparagine zwitterion ⇌ NH4(+) + ATP + L-aspartate(1-)  (intracellular)
   Genes: Cpin_0247 or Cpin_3403 or Cpin_3710 or Cpin_4904 or MetaCyc_GHYR_3472_MONOMER or MetaCyc_GHYR_3781_MONOMER or MetaCyc_GHYR_4983_MONOMER
   KEGG R00483

Genes: Cpin_0247, Cpin_3403, Cpin_3710, Cpin_4904, Cpin_7293, Cpin_0599, MetaCyc_GHYR_7391_MONOMER, Cpin_1305, Cpin_5927, Cpin_0323, Cpin_1816, Cpin_1838, Cpin_2862, MetaCyc_GHYR_1892_MONOMER, MetaCyc_GHYR_3472_MONOMER, MetaCyc_GHYR_3781_MONOMER, MetaCyc_GHYR_4983_MONOMER